UDP-N-acetylmuramoyl-pentapeptide biosynthesis II (lysine-containing) in an organism or community that the file does not name
Subsystem of GCA_000026225.1 (dienerlab/2026_strain_course), a genome-scale metabolic model of an organism or community that the file does not name. It holds 12 reactions and 11 genes.

1. glutamate racemase, EC 5.1.1.3
   L-Glutamate ⇌ D-Glutamate  (cytosol)
   Genes: CU928158_2_2802 or CU928158_2_3356 or CU928158_2_3581
   KEGG R00260; MetaNetX MNXR100288

2. UDP-N-acetylmuramoyl-L-alanine:D-glutamate ligase(ADP-forming), EC 6.3.2.9
   ATP + D-Glutamate + UDP-N-acetylmuramoyl-L-alanine → Phosphate + H+ + ADP + UDP-N-acetylmuramoyl-L-alanyl-D-glutamate  (cytosol)
   Genes: CU928158_2_105
   KEGG R02783; MetaNetX MNXR105038

3. UDP-N-acetylmuramoyl-L-alanyl-D-glutamate:L-lysine gamma-ligase (ADP-forming), EC 6.3.2.7
   ATP + L-Lysine + UDP-N-acetylmuramoyl-L-alanyl-D-glutamate → Phosphate + H+ + ADP + UDP-N-acetylmuramoyl-L-alanyl-D-glutamyl-L-lysine  (cytosol)
   Genes: CU928158_2_102

4. UDP-N-acetylmuramoyl-L-alanyl-D-glutamyl-L-lysine:alanyl-D-alanine ligase (ADP-forming), EC 6.3.2.10
   ATP + Ala-Ala + UDP-N-acetylmuramoyl-L-alanyl-D-glutamyl-L-lysine → Phosphate + H+ + ADP + UDP-N-acetylmuramoyl-L-alanyl-D-glutamyl-L-lysyl-D-alanyl-D-alanine  (cytosol)
   Genes: CU928158_2_103

5. UDP-N-acetylmuramoyl-L-alanyl-D-glutamate:L-lysine ligase, EC 6.3.2.7
   ATP + L-Lysine + UDP-N-acetylmuramoyl-L-alanyl-D-glutamate → Phosphate + H+ + ADP + UDP-N-acetylmuramoyl-L-alanyl-gamma-D-glutamyl-L-lysine  (cytosol)
   Genes: CU928158_2_102
   KEGG R02786; MetaNetX MNXR105015

6. UDP-N-acetylmuramoyl-L-alanyl-D-glutamyl-L-lysine:alanyl-D-alanine, EC 6.3.2.10
   ATP + Ala-Ala + UDP-N-acetylmuramoyl-L-alanyl-gamma-D-glutamyl-L-lysine → Phosphate + H+ + ADP + UDPMurAc(oyl-L-Ala-D-gamma-Glu-L-Lys-D-Ala-D-Ala)  (cytosol)
   Genes: CU928158_2_103
   KEGG R04573; MetaNetX MNXR108972

7. Phosphoenolpyruvate:UDP-N-acetyl-D-glucosamine 1-carboxyvinyl-transferase, EC 2.5.1.7
   Phosphoenolpyruvate + UDP-N-acetylglucosamine → Phosphate + UDP-N-acetylglucosamine enolpyruvate  (cytosol)
   Genes: CU928158_2_3011
   KEGG R00660; MetaNetX MNXR105032

8. UDP-N-acetylmuramate:NADP+ oxidoreductase, EC 1.3.1.98
   H+ + NADH + UDP-N-acetylglucosamine enolpyruvate → NAD + UDP-MurNAc  (cytosol)
   Genes: CU928158_2_3579
   MetaNetX MNXR108012

9. UDP-N-acetylmuramate:L-alanine ligase (ADP-forming), EC 6.3.2.8
   ATP + L-Alanine + UDP-MurNAc → Phosphate + H+ + ADP + UDP-N-acetylmuramoyl-L-alanine  (cytosol)
   Genes: CU928158_2_108
   MetaNetX MNXR105039

10. UDP-N-acetylmuramate:NADP+ oxidoreductase, EC 1.3.1.98
   H+ + NADPH + UDP-N-acetylglucosamine enolpyruvate → NADP + UDP-MurNAc  (cytosol)
   Genes: CU928158_2_3579
   MetaNetX MNXR105041

11. D-AlanineD-Alanine ligase (ADP-forming), EC 6.3.2.4
   ATP + 2 D-Alanine → Phosphate + H+ + ADP + Ala-Ala  (cytosol)
   Genes: CU928158_2_109 or CU928158_2_2510
   KEGG R01150; MetaNetX MNXR95678

12. UDP-N-acetylmuramoyl-L-alanyl-D-glutamyl-meso-2,6-diaminoheptanedioate:D-alanyl-D-alanine ligase(ADP-forming), EC 6.3.2.10
   ATP + Ala-Ala + UDP-N-acetylmuramoyl-L-alanyl-D-gamma-glutamyl-meso-2-6-diaminopimelate → Phosphate + H+ + ADP + UDP-N-acetylmuramoyl-L-alanyl-D-glutamyl-6-carboxy-L-lysyl-D-alanyl- D-alanine  (cytosol)
   Genes: CU928158_2_103
   KEGG R04617; MetaNetX MNXR109004